# Pinene, camphor and geraniol degradation - Lysinibacillus sp. 2017
KEGG pathway lyz00907
Organism: Lysinibacillus sp. 2017 (Prokaryotes > Bacteria > Bacilli > Lysinibacillus)
Genes are placed on KEGG's reference pathway by orthology. The organism may not use every step.
Class: Metabolism > Metabolism of terpenoids and polyketides

Reactions:
  3-Hydroxy-3-(4-methylpent-3-en-1-yl)glutaryl-CoA => 7-Methyl-3-oxo-6-octenoyl-CoA. 3-Hydroxy-3-(4-methylpent-3-en-1-yl)glutaryl-CoA <=> 7-Methyl-3-oxo-6-octenoyl-CoA + Acetate (R08090, EC 4.1.3.4). Catalysed by hydroxymethylglutaryl-CoA lyase: DCE79_05720.
  7-Methyl-3-oxo-6-octenoyl-CoA => 5-Methylhex-4-enoyl-CoA. 7-Methyl-3-oxo-6-octenoyl-CoA + CoA <=> 5-Methylhex-4-enoyl-CoA + Acetyl-CoA (R08091, EC 2.3.1.16). Catalysed by acetyl-CoA acyltransferase: DCE79_14335.
  3-Hydroxy-5-methylhex-4-enoyl-CoA => 5-Methyl-3-oxo-4-hexenoyl-CoA. 3-Hydroxy-5-methylhex-4-enoyl-CoA + NAD+ <=> 5-Methyl-3-oxo-4-hexenoyl-CoA + NADH + H+ (R08094, EC 1.1.1.35). Catalysed by 3-hydroxyacyl-CoA dehydrogenase: DCE79_07655.
  5-Methyl-3-oxo-4-hexenoyl-CoA => 3-Methylcrotonyl-CoA. 5-Methyl-3-oxo-4-hexenoyl-CoA + CoA <=> 3-Methylcrotonyl-CoA + Acetyl-CoA (R08095, EC 2.3.1.16). Catalysed by acetyl-CoA acyltransferase: DCE79_14335.
